Riboflavin metabolism in Streptococcus pneumoniae (strain Hungary19A-6)
Subsystem of Path2Models BMID000000140429, a genome-scale metabolic model of Streptococcus pneumoniae (strain Hungary19A-6). It holds 10 reactions and 10 genes.
The model assigns no subsystems; reactions are grouped by the KEGG pathway of their KEGG reaction, so a group may be only a fragment of its pathway. Arrows are two-way because the pipeline did not curate directions.

1. ATP:FMN adenylyltransferase, EC 2.7.7.2
   H(+) + ATP + flavin mononucleotide <=> diphosphate(3-) + FAD  (intracellular)
   Genes: SPH_1202 or MetaCyc_GHY0_1181_MONOMER

2. GTP 7,8-8,9-dihydrolase (diphosphate-forming), EC 3.5.4.25
   3 H2O + GTP <=> 2 H(+) + diphosphate(3-) + formate + 2,5-diamino-4-hydroxy-6-(5-phosphonatoribosylamino)pyrimidine(3-)  (intracellular)
   Genes: SPH_0279 or MetaCyc_GHY0_276_MONOMER

3. 2,5-Diamino-6-hydroxy-4-(5-phosphoribosylamino)-pyrimidine 2-aminohydrolase, EC 3.5.4.26
   H(+) + H2O + 2,5-diamino-4-hydroxy-6-(5-phosphonatoribosylamino)pyrimidine(3-) <=> NH4(+) + 5-amino-6-(5-phospho-D-ribosylamino)uracil  (intracellular)
   Genes: SPH_0281 or MetaCyc_GHY0_278_MONOMER

4. 5-amino-6-(5-phosphoribitylamino)uracil:NADP+ 1'-oxidoreductase, EC 1.1.1.193
   H(+) + 5-amino-6-(5-phospho-D-ribosylamino)uracil + NADPH <=> 5-amino-6-(5-phospho-D-ribitylamino)uracil + NADP(+)  (intracellular)
   Genes: SPH_0281 or MetaCyc_GHY0_278_MONOMER

5. R07280, EC 3.1.3.-
   5-amino-6-(D-ribitylamino)uracil + phosphate <=> 5-amino-6-(5-phospho-D-ribitylamino)uracil + H2O  (intracellular)

6. D-ribulose 5-phosphate formate-lyase (L-3,4-dihydroxybutan-2-one 4-phosphate-forming), EC 4.1.99.12
   H(+) + 1-deoxy-L-glycero-tetrulose 4-phosphate + formate <=> D-ribulose 5-phosphate(2-)  (intracellular)
   Genes: SPH_0279 or MetaCyc_GHY0_276_MONOMER

7. ATP:riboflavin 5'-phosphotransferase, EC 2.7.1.26
   H(+) + flavin mononucleotide + ADP <=> riboflavin + ATP  (intracellular)
   Genes: SPH_1202 or MetaCyc_GHY0_1181_MONOMER

8. 6,7-Dimethyl-8-(1-D-ribityl)lumazine:6,7-dimethyl-8-(1-D-ribityl)lumazine 2,3-butanediyltransferase, EC 2.5.1.9
   H(+) + riboflavin + 5-amino-6-(D-ribitylamino)uracil <=> H(+) + 2 6,7-dimethyl-8-(1-D-ribityl)lumazine  (intracellular)
   Genes: SPH_0280 or MetaCyc_GHY0_277_MONOMER

9. 5-amino-6-(D-ribitylamino)uracil butanedionetransferase, EC 2.5.1.78, 2.5.1.9
   H(+) + 6,7-dimethyl-8-(1-D-ribityl)lumazine + 2 H2O + phosphate <=> H(+) + 1-deoxy-L-glycero-tetrulose 4-phosphate + 5-amino-6-(D-ribitylamino)uracil  (intracellular)
   Genes: SPH_0278 or MetaCyc_GHY0_275_MONOMER

10. CTP:riboflavin 5'-phosphotransferase, EC 2.7.1.161
   H(+) + CDP + flavin mononucleotide <=> riboflavin + CTP(3-)  (intracellular)
   Genes: SPH_1202